A KEGG organism pathway
Organism: Burkholderia cenocepacia DDS 22E-1 (Prokaryotes > Bacteria > Betaproteobacteria > Burkholderia)
The steps and any description are KEGG's general ones. This genome's genes are matched to them by orthology.

Reaction sequence 1
Step 1: Catechol => 2-Hydroxymuconate semialdehyde. Catechol + Oxygen <=> 2-Hydroxymuconate semialdehyde (R00816, EC 1.13.11.2). Catalysed by catechol 2,3-dioxygenase: DM39_4837.
Step 2: 2-Hydroxymuconate semialdehyde => 2-Hydroxymuconate. 2-Hydroxymuconate semialdehyde + NAD+ + H2O <=> 2-Hydroxymuconate + NADH + H+ (R02762, EC 1.2.1.85). Catalysed by aminomuconate-semialdehyde/2-hydroxymuconate-6-semialdehyde dehydrogenase: DM39_4835.
Step 3: 2-Hydroxymuconate <=> gamma-Oxalocrotonate (R03966, EC 5.3.2.6). Catalysed by 4-oxalocrotonate tautomerase: xylH (DM39_4830), dmpI (DM39_5987), dmpI (DM39_4511), DM39_4295.
Step 4: gamma-Oxalocrotonate => 2-Hydroxy-2,4-pentadienoate. gamma-Oxalocrotonate <=> 2-Hydroxy-2,4-pentadienoate + CO2 (R02602, EC 4.1.1.77). Catalysed by 2-oxo-3-hexenedioate decarboxylase: dmpH (DM39_4831).
Alternative to steps 2-4: 2-Hydroxymuconate semialdehyde => 2-Hydroxy-2,4-pentadienoate. 2-Hydroxy-2,4-pentadienoate + Formate <=> 2-Hydroxymuconate semialdehyde + H2O (R02604, EC 3.7.1.9). Catalysed by 2-hydroxymuconate-semialdehyde hydrolase: xylF (DM39_4829).
Step 5: 2-Hydroxy-2,4-pentadienoate => 4-Hydroxy-2-oxopentanoate. 2-Hydroxy-2,4-pentadienoate + H2O <=> 4-Hydroxy-2-oxopentanoate (R02601, EC 4.2.1.80). Catalysed by 2-keto-4-pentenoate hydratase: mhpD (DM39_1993), mhpD (DM39_4968); 2-oxopent-4-enoate/cis-2-oxohex-4-enoate hydratase: dmpE (DM39_3383), dmpE (DM39_4834).
Step 6: 4-Hydroxy-2-oxopentanoate => Pyruvate + Acetaldehyde. Acetaldehyde + Pyruvate <=> 4-Hydroxy-2-oxopentanoate (R00750, EC 4.1.3.39). Catalysed by 4-hydroxy 2-oxovalerate aldolase: dmpG (DM39_1991), dmpG (DM39_4966); 4-hydroxy-2-oxovalerate/4-hydroxy-2-oxohexanoate aldolase: dmpG (DM39_4832), dmpG (DM39_3381).
Step 7: Acetaldehyde <=> Acetyl-CoA. Acetaldehyde + CoA + NAD+ <=> Acetyl-CoA + NADH + H+ (R00228, EC 1.2.1.10). Catalysed by acetaldehyde dehydrogenase: DM39_1992, DM39_4967; acetaldehyde/propanal dehydrogenase: DM39_3382, DM39_4833.
Step 8: New starting compound: 4-Methylcatechol => 2-Hydroxy-5-methyl-cis,cis-muconic semialdehyde. 4-Methylcatechol + Oxygen <=> 2-Hydroxy-5-methyl-cis,cis-muconic semialdehyde (R05295, EC 1.13.11.2). Catalysed by catechol 2,3-dioxygenase: DM39_4837.
Step 9: 2-Hydroxy-5-methyl-cis,cis-muconic semialdehyde => 2-Hydroxy-5-methyl-cis,cis-muconate. 2-Hydroxy-5-methyl-cis,cis-muconic semialdehyde + NAD+ + H2O <=> 2-Hydroxy-5-methyl-cis,cis-muconate + NADH + H+ (R05353, EC 1.2.1.85). Catalysed by aminomuconate-semialdehyde/2-hydroxymuconate-6-semialdehyde dehydrogenase: DM39_4835.
Step 10: 2-Hydroxy-5-methyl-cis,cis-muconate <=> 2-Oxo-5-methyl-cis-muconate (R05389, EC 5.3.2.6). Catalysed by 4-oxalocrotonate tautomerase: xylH, dmpI, DM39_4295.
Step 11: 2-Oxo-5-methyl-cis-muconate => 2-Hydroxy-cis-hex-2,4-dienoate. 2-Oxo-5-methyl-cis-muconate <=> 2-Hydroxy-cis-hex-2,4-dienoate + CO2 (R05374, EC 4.1.1.77). Catalysed by 2-oxo-3-hexenedioate decarboxylase: dmpH.
Alternative to steps 9-11: 2-Hydroxy-5-methyl-cis,cis-muconic semialdehyde => 2-Hydroxy-cis-hex-2,4-dienoate. 2-Hydroxy-5-methyl-cis,cis-muconic semialdehyde + H2O <=> Formate + 2-Hydroxy-cis-hex-2,4-dienoate (R05865, EC 3.7.1.9). Catalysed by 2-hydroxymuconate-semialdehyde hydrolase: xylF.
Step 12: 2-Hydroxy-cis-hex-2,4-dienoate => 4-Hydroxy-2-oxohexanoic acid. 2-Hydroxy-cis-hex-2,4-dienoate + H2O <=> 4-Hydroxy-2-oxohexanoic acid (R05864, EC 4.2.1.132). Catalysed by 2-oxopent-4-enoate/cis-2-oxohex-4-enoate hydratase: dmpE.
Step 13: 4-Hydroxy-2-oxohexanoic acid => Pyruvate + Propanal. Propanal + Pyruvate <=> 4-Hydroxy-2-oxohexanoic acid (R05298, EC 4.1.3.43). Catalysed by 4-hydroxy-2-oxovalerate/4-hydroxy-2-oxohexanoate aldolase: dmpG.
Step 14: Propanal => Propanoyl-CoA. Propanal + NAD+ + CoA <=> Propanoyl-CoA + NADH + H+ (R09097, EC 1.2.1.87). Catalysed by acetaldehyde/propanal dehydrogenase: DM39_3382, DM39_4833.

Reaction sequence 2
Step 1: Catechol => cis,cis-Muconate. Catechol + Oxygen <=> cis,cis-Muconate (R00817, EC 1.13.11.1). Catalysed by catechol 1,2-dioxygenase: catA (DM39_5090), catA (DM39_4375).
Step 2: cis,cis-Muconate <=> (S)-5-Oxo-2,5-dihydrofuran-2-acetate (R06989, EC 5.5.1.1). Catalysed by muconate cycloisomerase: catB (DM39_5088), DM39_4374.
Step 3: (S)-5-Oxo-2,5-dihydrofuran-2-acetate <=> 2-Oxo-2,3-dihydrofuran-5-acetate (R06990, EC 5.3.3.4). Catalysed by muconolactone D-isomerase: catC (DM39_5089), catC (DM39_4376).
Step 4: 2-Oxo-2,3-dihydrofuran-5-acetate => 3-Oxoadipate. 2-Oxo-2,3-dihydrofuran-5-acetate + H2O <=> 3-Oxoadipate (R02991, EC 3.1.1.24). Catalysed by 3-oxoadipate enol-lactonase: pcaD (DM39_4939).

Reaction sequence 3
Step 1: Benzene => Phenol. Benzene + Oxygen + NADH + H+ <=> Phenol + NAD+ + H2O (R10042, EC 1.14.13.244). Catalysed by phenol/toluene 2-monooxygenase (NADH) P3/A3: phN (DM39_4841); phenol/toluene 2-monooxygenase (NADH) P1/A1: mphL (DM39_4843); phenol/toluene 2-monooxygenase (NADH) P2/A2: dmpM (DM39_4842); phenol/toluene 2-monooxygenase (NADH) P4/A4: phO (DM39_4840); phenol/toluene 2-monooxygenase (NADH) P5/A5: dmpP (DM39_4839); phenol/toluene 2-monooxygenase (NADH) P0/A0: DM39_4844.
Step 2: Phenol => Catechol. Phenol + Oxygen + NADH + H+ <=> Catechol + NAD+ + H2O (R10043, EC 1.14.13.244). Catalysed by phenol/toluene 2-monooxygenase (NADH) P3/A3: phN; phenol/toluene 2-monooxygenase (NADH) P1/A1: mphL; phenol/toluene 2-monooxygenase (NADH) P2/A2: dmpM; phenol/toluene 2-monooxygenase (NADH) P4/A4: phO; phenol/toluene 2-monooxygenase (NADH) P5/A5: dmpP; phenol/toluene 2-monooxygenase (NADH) P0/A0: DM39_4844.

Reaction sequence 4 (genes listed for only part of it)
Step 1: Cyclohexane-1-carboxylate => Cyclohexane-1-carbonyl-CoA. Cyclohexane-1-carboxylate + CoA + ATP <=> Cyclohexane-1-carbonyl-CoA + AMP + Diphosphate (R05620, EC 6.2.1.-). Catalysed by cyclohexanecarboxylate-CoA ligase: aliA (DM39_6479).
Step 2: Cyclohexane-1-carbonyl-CoA => Cyclohex-1-ene-1-carbonyl-CoA. Cyclohexane-1-carbonyl-CoA + Acceptor <=> Cyclohex-1-ene-1-carbonyl-CoA + Reduced acceptor (R05619, EC 1.3.-.-). Catalysed by cyclohexanecarboxyl-CoA dehydrogenase: aliB (DM39_6477).
Step 3: Cyclohex-1-ene-1-carbonyl-CoA => 2-Hydroxycyclohexane-1-carbonyl-CoA. Reaction R05600. No gene is listed for this step.
Step 4: 2-Hydroxycyclohexane-1-carbonyl-CoA => 2-Oxocyclohexane-1-carbonyl-CoA. 2-Hydroxycyclohexane-1-carbonyl-CoA + NAD+ <=> 2-Oxocyclohexane-1-carbonyl-CoA + NADH + H+ (R05582, EC 1.1.1.-). Catalysed by 2-hydroxycyclohexanecarboxyl-CoA dehydrogenase: badH (DM39_6475).
Step 5: 2-Oxocyclohexane-1-carbonyl-CoA => Pimeloyl-CoA. 2-Oxocyclohexane-1-carbonyl-CoA + H2O <=> Pimeloyl-CoA (R05592, EC 3.1.2.-). Catalysed by 2-ketocyclohexanecarboxyl-CoA hydrolase: badI (DM39_6476).

Further reactions
Benzene-1,2,4-triol => 3-Hydroxy-cis,cis-muconate. Benzene-1,2,4-triol + Oxygen <=> 3-Hydroxy-cis,cis-muconate (R04061, EC 1.13.11.37). Catalysed by hydroxyquinol 1,2-dioxygenase: DM39_2007, DM39_4144, pnpC (DM39_6781).
2-Maleylacetate => 3-Oxoadipate. 3-Oxoadipate + NAD+ <=> 2-Maleylacetate + NADH + H+ (R02988, EC 1.3.1.32). Catalysed by maleylacetate reductase: DM39_6780, tfdF (DM39_4128), tfdF (DM39_4111), DM39_2006.
3-Oxoadipate => 3-Oxoadipyl-CoA. Succinyl-CoA + 3-Oxoadipate <=> Succinate + 3-Oxoadipyl-CoA (R02990, EC 2.8.3.6). Catalysed by 3-oxoadipate CoA-transferase, alpha subunit: pcaI (DM39_4942); 3-oxoadipate CoA-transferase, beta subunit: pcaJ (DM39_4941).
3-Oxoadipyl-CoA => Succinyl-CoA + Acetyl-CoA. Succinyl-CoA + Acetyl-CoA <=> CoA + 3-Oxoadipyl-CoA (R00829, EC 2.3.1.16, 2.3.1.174). Catalysed by acetyl-CoA acyltransferase: DM39_2810; 3-oxoadipyl-CoA thiolase: pcaF (DM39_351), pcaF (DM39_5269).
2-Maleylacetate => 3-Oxoadipate. 3-Oxoadipate + NADP+ <=> 2-Maleylacetate + NADPH + H+ (R02989, EC 1.3.1.32). Catalysed by maleylacetate reductase: DM39_6780, tfdF, DM39_2006.
3,4-Dihydroxybenzoate => 3-Carboxy-cis,cis-muconate. 3,4-Dihydroxybenzoate + Oxygen <=> 3-Carboxy-cis,cis-muconate (R01631, EC 1.13.11.3). Catalysed by protocatechuate 3,4-dioxygenase, alpha subunit: pcaG (DM39_3701); protocatechuate 3,4-dioxygenase, beta subunit: pcaH (DM39_3700).
3-Carboxy-cis,cis-muconate => 2-Carboxy-2,5-dihydro-5-oxofuran-2-acetate. 2-Carboxy-2,5-dihydro-5-oxofuran-2-acetate <=> 3-Carboxy-cis,cis-muconate (R03307, EC 5.5.1.2). Catalysed by 3-carboxy-cis,cis-muconate cycloisomerase: pcaB (DM39_4940).
2-Carboxy-2,5-dihydro-5-oxofuran-2-acetate <=> 2-Oxo-2,3-dihydrofuran-5-acetate. 2-Carboxy-2,5-dihydro-5-oxofuran-2-acetate <=> 2-Oxo-2,3-dihydrofuran-5-acetate + CO2 (R03470, EC 4.1.1.44). Catalysed by 4-carboxymuconolactone decarboxylase: DM39_4478, DM39_3787, DM39_4040, DM39_1805, pcaC (DM39_4938), DM39_1267.
Parapyruvate => Pyruvate. Parapyruvate <=> 2 Pyruvate (R00008, EC 4.1.3.17). Catalysed by 4-hydroxy-4-methyl-2-oxoglutarate aldolase: ligK (DM39_6582).
4-Hydroxybenzoate <=> 3,4-Dihydroxybenzoate. 4-Hydroxybenzoate + Oxygen + NADPH + H+ <=> 3,4-Dihydroxybenzoate + NADP+ + H2O (R01298, EC 1.14.13.2). Catalysed by p-hydroxybenzoate 3-monooxygenase: pobA (DM39_4943).
3-Hydroxypimeloyl-CoA => 3-Oxopimeloyl-CoA. 3-Hydroxypimeloyl-CoA + NAD+ <=> 3-Oxopimeloyl-CoA + NADH + H+ (R05305, EC 1.1.1.35). Catalysed by 3-hydroxyacyl-CoA dehydrogenase: DM39_2970, DM39_2811, DM39_1871.
3-Oxopimeloyl-CoA => Glutaryl-CoA. 3-Oxopimeloyl-CoA + CoA <=> Glutaryl-CoA + Acetyl-CoA (R05586, EC 2.3.1.16). Catalysed by acetyl-CoA acyltransferase: DM39_2810.
Glutaryl-CoA => Crotonoyl-CoA. Glutaryl-CoA + Electron-transferring flavoprotein <=> Crotonoyl-CoA + Reduced electron-transferring flavoprotein + CO2 (R02488, EC 1.3.8.6). Catalysed by glutaryl-CoA dehydrogenase: DM39_625.
Crotonoyl-CoA => (S)-3-Hydroxybutanoyl-CoA. (S)-3-Hydroxybutanoyl-CoA <=> Crotonoyl-CoA + H2O (R03026, EC 4.2.1.17). Catalysed by enoyl-CoA hydratase: DM39_353.
(S)-3-Hydroxybutanoyl-CoA => Acetoacetyl-CoA. (S)-3-Hydroxybutanoyl-CoA + NADP+ <=> Acetoacetyl-CoA + NADPH + H+ (R01976, EC 1.1.1.157). Catalysed by 3-hydroxybutyryl-CoA dehydrogenase: DM39_4501, DM39_4159, DM39_6117, DM39_6906.
Acetoacetyl-CoA => Acetyl-CoA. 2 Acetyl-CoA <=> CoA + Acetoacetyl-CoA (R00238, EC 2.3.1.16, 2.3.1.9). Catalysed by acetyl-CoA C-acetyltransferase: DM39_2864, DM39_4932, DM39_3656, DM39_4152, DM39_4160, DM39_1752, DM39_5590, DM39_6807, DM39_1869, DM39_6224, DM39_6230, DM39_6439, DM39_6905; acetyl-CoA acyltransferase: DM39_2810.
3-Hydroxybenzoate => 2,5-Dihydroxybenzoate. 3-Hydroxybenzoate + Oxygen + NADH + H+ <=> 2,5-Dihydroxybenzoate + NAD+ + H2O (R02589, EC 1.14.13.24). Catalysed by 3-hydroxybenzoate 6-monooxygenase: mhbM (DM39_3727).
2-Pyrone-4,6-dicarboxylate => (1E)-4-Oxobut-1-ene-1,2,4-tricarboxylate. 2-Pyrone-4,6-dicarboxylate + H2O <=> (1E)-4-Oxobut-1-ene-1,2,4-tricarboxylate (R04277, EC 3.1.1.57). Catalysed by 2-pyrone-4,6-dicarboxylate lactonase: DM39_1238, DM39_4038, DM39_4100, DM39_6517.
(1E)-4-Oxobut-1-ene-1,2,4-tricarboxylate => 4-Carboxy-4-hydroxy-2-oxoadipate. 4-Carboxy-4-hydroxy-2-oxoadipate <=> (1E)-4-Oxobut-1-ene-1,2,4-tricarboxylate + H2O (R04478, EC 4.2.1.83). Catalysed by 4-oxalmesaconate hydratase: ligJ (DM39_6317), ligJ (DM39_6516), ligJ (DM39_6583).
4-Carboxy-4-hydroxy-2-oxoadipate <=> Oxaloacetate + Pyruvate (R00350, EC 4.1.3.17). Catalysed by 4-hydroxy-4-methyl-2-oxoglutarate aldolase: ligK.
3-Sulfocatechol => 2-Hydroxymuconate. 3-Sulfocatechol + Oxygen + H2O <=> 2-Hydroxymuconate + Sulfite (R07795, EC 1.13.11.2). Catalysed by catechol 2,3-dioxygenase: DM39_4837.
Benzoate => (1R,6S)-1,6-Dihydroxycyclohexa-2,4-diene-1-carboxylate. Benzoate + NADH + H+ + Oxygen <=> (1R,6S)-1,6-Dihydroxycyclohexa-2,4-diene-1-carboxylate + NAD+ (R05621, EC 1.14.12.10). Catalysed by benzoate/toluate 1,2-dioxygenase subunit alpha: cbdA (DM39_5091); benzoate/toluate 1,2-dioxygenase subunit beta: benB (DM39_5092); benzoate/toluate 1,2-dioxygenase reductase component: DM39_5093.
(1R,6S)-1,6-Dihydroxycyclohexa-2,4-diene-1-carboxylate => Catechol. (1R,6S)-1,6-Dihydroxycyclohexa-2,4-diene-1-carboxylate + NAD+ <=> Catechol + NADH + CO2 + H+ (R00813, EC 1.3.1.25). Catalysed by dihydroxycyclohexadiene carboxylate dehydrogenase: DM39_5094.
Benzoate => (1R,6S)-1,6-Dihydroxycyclohexa-2,4-diene-1-carboxylate. Benzoate + NADPH + H+ + Oxygen <=> (1R,6S)-1,6-Dihydroxycyclohexa-2,4-diene-1-carboxylate + NADP+ (R05622, EC 1.14.12.10). Catalysed by benzoate/toluate 1,2-dioxygenase subunit alpha: cbdA; benzoate/toluate 1,2-dioxygenase subunit beta: benB; benzoate/toluate 1,2-dioxygenase reductase component: DM39_5093.

This pathway is Benzoate degradation - Burkholderia cenocepacia DDS 22E-1.
KEGG pathway bcen00362
Class: Metabolism > Xenobiotics biodegradation and metabolism

Modules complete in this genome
Benzene degradation, benzene => catechol (M00548)
Benzoate degradation, benzoate => catechol / methylbenzoate => methylcatechol (M00551)
Catechol ortho-cleavage, catechol => 3-oxoadipate (M00568)
Catechol meta-cleavage, catechol => acetyl-CoA / 4-methylcatechol => propanoyl-CoA (M00569)
